Organism: Rattus norvegicus
Category: Metabolic

Description:
A triglyceride (TG, triacylglycerol, TAG, or triacylglyceride) is an ester derived from glycerol and three fatty acids. Triglycerides are the main constituents of body fat in humans and other animals, as well as vegetable fat. They are also present in the blood to enable the bidirectional transference of adipose fat and blood glucose from the liver, and are a major component of human skin oils (Wikipedia). De novo biosynthesis of triglycerides is also known as the phosphatidic acid pathway, and it is mainly associated with the liver and adipose tissue. All membrane-localized enzymes are coloured dark green in the image. First, dihydroxyacetone phosphate (or glycerone phosphate) from glycolysis is used by the cytosolic enzyme glycerol-3-phosphate dehydrogenase [NAD(+)] to synthesize sn-glycerol 3-phosphate. Second, the mitochondrial outer membrane enzyme glycerol-3-phosphate acyltransferase esterifies an acyl-group to the sn-1 position of sn-glycerol 3-phosphate to form 1-acyl-sn-glycerol 3-phosphate (lysophosphatidic acid or LPA). The next three steps are localized to the endoplasmic reticulum membrane. The enzyme 1-acyl-sn-glycerol-3-phosphate acyltransferase converts LPA into phosphatidic acid (1,2-diacyl-sn-glycerol 3-phosphate) by esterifying an acyl-group to the sn-2 position of the glycerol backbone. Next, magnesium-dependent phosphatidate phosphatase catalyzes the conversion of phosphatidic acid into diacylglycerol. Last, the enzyme diacylglycerol O-acyltransferase synthesizes triacylglycerol from diacylglycerol and a fatty acyl-CoA.

Reactions and transport:
1. NADH + Dihydroxyacetone phosphate + Hydrogen Ion => NAD + Glycerol 3-phosphate; catalysed by Glycerol-3-phosphate dehydrogenase [NAD(+)], cytoplasmic (Gpd1l)
2. Anteisoheneicosanoyl-CoA + Glycerol 3-phosphate => Coenzyme A + LPA(a-21:0/0:0); catalysed by Glycerol-3-phosphate acyltransferase 2, mitochondrial (Gpat2)
3. Transport: LPA(a-21:0/0:0) [Mitochondrial Outer Membrane] => LPA(a-21:0/0:0) [Endoplasmic Reticulum Membrane]
4. Pentadecanoyl-CoA + LPA(a-21:0/0:0) => Coenzyme A + PA(a-21:0/15:0); catalysed by 1-acylglycerol-3-phosphate O-acyltransferase 1
5. Water + PA(a-21:0/15:0) => DG(a-21:0/15:0/0:0) + Phosphate; catalysed by Lipin 2
6. DG(a-21:0/15:0/0:0) + Palmityl-CoA => Coenzyme A + TG(a-21:0/15:0/16:0); catalysed by Diacylglycerol O-acyltransferase (Dgat1)

Linked pathways:
Glycolysis via Dihydroxyacetone phosphate

Proteins:
Glycerol-3-phosphate dehydrogenase [NAD(+)] (Gpd1l, D3ZAP9); Glycerol-3-phosphate acyltransferase 2, mitochondrial (Gpat2, D3ZI76); 1-acylglycerol-3-phosphate O-acyltransferase 1; Lipin 2; Diacylglycerol O-acyltransferase 1 (Dgat1, Q9ERM3)

Metabolites:
Anteisoheneicosanoyl-CoA; Coenzyme A; DG(a-21:0/15:0/0:0); Dihydroxyacetone phosphate; Glycerol 3-phosphate; Hydrogen Ion; LPA(a-21:0/0:0); NAD; NADH; PA(a-21:0/15:0); Palmityl-CoA; Pentadecanoyl-CoA; Phosphate; TG(a-21:0/15:0/16:0); Water

Pathway: De Novo Triacylglycerol Biosynthesis TG(a-21:0/15:0/16:0) (SMP0106727, PW107768)